One subsystem of Path2Models BMID000000140582, a genome-scale metabolic model of Acetobacterium woodii (strain ATCC 29683 / DSM 1030 / JCM 2381 / KCTC 1655): 9 reactions and 15 genes.
The model assigns no subsystems; reactions are grouped by the KEGG pathway of their KEGG reaction, so a group may be only a fragment of its pathway. Arrows are two-way because the pipeline did not curate directions.

reaction | equation | compartment | EC | gene rule | PMID
O3-acetyl-L-serine:hydrogen-sulfide 2-amino-2-carboxyethyltransferase | acetate + L-cysteine zwitterion ⇌ O-acetyl-L-serine zwitterion + hydrogen sulfide | intracellular | 2.5.1.47, 2.5.1.49, 2.5.1.65, 4.2.99.8 | Awo_c00930 or Awo_c18140 or Awo_c26610 or MetaCyc_GI4Q_93_MONOMER or MetaCyc_GI4Q_598_MONOMER or MetaCyc_GI4Q_1812_MONOMER or MetaCyc_GI4Q_2659_MONOMER | -
acetyl-CoA:L-serine O-acetyltransferase | CoA + O-acetyl-L-serine zwitterion ⇌ acetyl-CoA(4-) + L-serine | intracellular | 2.3.1.30 | Awo_c04240 or MetaCyc_GI4Q_424_MONOMER | -
hydrogen-sulfide:acceptor oxidoreductase | 3 H2O + hydrogen sulfide + an oxidized electron acceptor ⇌ 6 H(+) + AH2 + HSO(3)(-) | intracellular | 1.8.99.1 | MetaCyc_GI4Q_1015_MONOMER or MetaCyc_GI4Q_1764_MONOMER or MetaCyc_GI4Q_1765_MONOMER or MetaCyc_GI4Q_1766_MONOMER | -
thiosulfate:cyanide sulfurtranserase | H(+) + hydrogen cyanide + trioxidosulfanidosulfate(1-) ⇌ H(+) + isothiocyanic acid + HSO(3)(-) | intracellular | 2.8.1.1 | MetaCyc_GI4Q_2232_MONOMER | -
adenosine 3',5'-bisphosphate,sulfite:oxidized-thioredoxin oxidoreductase (3'-phosphoadenosine-5'-phosphosulfate -forming) | H(+) + thioredoxin disulfide + adenosine 3',5'-bisphosphate + HSO(3)(-) ⇌ thioredoxin + 3'-phosphoadenosine-5'-phosphosulfate | intracellular | 1.8.4.8 | MetaCyc_GI4Q_1015_MONOMER | -
Hydrogen-sulfide:ferredoxin oxidoreductase | 8 H(+) + 3 reduced ferredoxin + HSO(3)(-) ⇌ 3 oxidized ferredoxin + 3 H2O + hydrogen sulfide | intracellular | 1.8.7.1 | MetaCyc_GI4Q_1015_MONOMER | -
hydrogen-sulfide:NADP+ oxidoreductase | 3 H2O + 3 NADP(+) + hydrogen sulfide ⇌ 3 H(+) + 3 NADPH + HSO(3)(-) | intracellular | 1.8.1.2, 1.8.2.2 | MetaCyc_GI4Q_1015_MONOMER | -
Succinyl-CoA:L-homoserine O-succinyltransferase | CoA + O-succinyl-L-homoserinate(1-) ⇌ L-homoserine zwitterion + succinyl-CoA(5-) | intracellular | 2.3.1.46 | Awo_c05980 | -
ATP:sulfate adenylyltransferase | H(+) + ATP + sulfate ⇌ diphosphate(3-) + adenosine 5'-phosphosulfate | intracellular | 2.7.7.4 | - | -

Subsystem: Sulfur metabolism